AGORA2 Escherichia coli EC1736: Glutathione metabolism
Organism: Escherichia coli EC1736
12 reactions and 24 genes.

reaction | equation | compartment | EC | gene rule | PMID
AMPTASECG: Alanyl Aminopeptidase (Cys-Gly) | L-cysteinylglycine + Water => L-cysteine + Glycine | cytosol | 3.4.11.1, 3.4.11.2, 3.4.11.23, 3.4.13.-, 3.4.13.18 | (ECEC1736_RS24105 or WP_001018194.1) or ECEC1736_RS01070 or ECEC1736_RS10405 or ECEC1736_RS20120 or ECEC1736_RS23630 or (ECEC1736_RS28765 or ECEC1736_RS28770) or (ECEC1736_RS09770 or WP_000133587.1) or (ECEC1736_RS00840 or ECEC1736_RS28770 or ECEC1736_RS28765) | -
GLUCYS: Gamma-Glutamylcysteine Synthetase | ATP + L-cysteine + L-glutamate => ADP + gamma-L-Glutamyl-L-cysteine + proton + hydrogenphosphate | cytosol | 6.3.2.2 | ECEC1736_RS09130 or WP_000611787.1 | -
GTHS: Glutathione Synthetase | ATP + gamma-L-Glutamyl-L-cysteine + Glycine => ADP + Reduced glutathione + proton + hydrogenphosphate | cytosol | 6.3.2.3 | WP_000593272.1 or ECEC1736_RS07800 | -
GOR: Glutathione: 15-HPETE oxidoreductase | 15(S)-HPETE(1-) + 2 Reduced glutathione <=> Oxidized glutathione + Water + (15S)-15-Hydroxy-5,8,11-cis-13-trans-eicosatetraenoate | cytosol | - | WP_001154193.1 or ECEC1736_RS14630 | -
GTHRD: glutathione disulfide reductase | 2 Reduced glutathione + Nicotinamide adenine dinucleotide phosphate <=> Oxidized glutathione + proton + Nicotinamide adenine dinucleotide phosphate - reduced | cytosol | 1.8.1.7 | ECEC1736_RS05155 | -
GTHP: Glutathione Peroxidase | 2 Reduced glutathione + Hydrogen peroxide => Oxidized glutathione + 2 Water | cytosol | 1.11.1.9 | (WP_001154193.1 or ECEC1736_RS14630) or (WP_001154193.1 or ECEC1736_RS14630) | -
PGCGGCT: Glutathione:poly(4-glutamyl-cysteinyl)glycine 4-glutamylcysteinyltransferase | (gamma-Glutamylcysteine)n-glycine + Reduced glutathione <=> [Glu(-Cys)]n+1-Gly + Glycine | cytosol | - | WP_000595063.1 | -
OPAHir: 5-Oxoproline Amidohydrolase (ATP-Hydrolysing) (Ir) | 5-oxoprolinate + ATP + 2 Water => ADP + L-glutamate + proton + hydrogenphosphate | cytosol | 3.5.2.9 | WP_000105566.1 or ECEC1736_RS07845 | -
5GLUP5T1: (5-Glutamyl)-peptide:amino-acid 5-glutamyltransferase | L-3-Cyanoalanine + L-glutamate + proton <=> gamma-Glutamyl-beta-cyanoalanine + Water | cytosol | 2.3.2.2 | ECEC1736_RS05540 | -
5GLUP5T2: (5-Glutamyl)-peptide:amino-acid 5-glutamyltransferase | L-3-Cyanoalanine + L-glutamate + 2 proton => gamma-Glutamyl-3-aminopropiononitrile + Carbon dioxide + Water | cytosol | 2.3.2.2 | ECEC1736_RS05540 | -
GGTA: Gamma-glutamyltransferase | L-cysteinylglycine + L-glutamate => Reduced glutathione + Water | cytosol | 2.3.2.2 | ECEC1736_RS05540 | -
TPTHOR: trypanothione:hydroperoxide oxidoreductase | N1,N8-Bis(glutathionyl)spermidine + Hydroperoxide <=> Water + ROH + Trypanothione disulfide | cytosol | - | WP_000152320.1 or WP_001068682.1 | -

Genes: ECEC1736_RS05540, ECEC1736_RS24105, WP_001018194.1, ECEC1736_RS01070, ECEC1736_RS10405, ECEC1736_RS20120, ECEC1736_RS23630, ECEC1736_RS28765, ECEC1736_RS28770, ECEC1736_RS09770, WP_000133587.1, ECEC1736_RS00840, ECEC1736_RS09130, WP_000611787.1, WP_001154193.1, ECEC1736_RS14630, ECEC1736_RS05155, WP_000593272.1, ECEC1736_RS07800, WP_000105566.1, ECEC1736_RS07845, WP_000595063.1, WP_000152320.1, WP_001068682.1